Starch and sucrose metabolism in an organism or community that the file does not name
Subsystem of Corynebacterium_SEED_model (zhangxinyuya/iCZ870), a genome-scale metabolic model of an organism or community that the file does not name. It holds 8 reactions and 6 genes.
The model file names no subsystems; reactions are grouped by the subsystem or pathway that their identifiers have in BiGG, VMH, KEGG or MetaCyc, so a group may be only a fragment of its pathway.

1. Maltose alpha-D-glucosylmutase (rxn01134_c0), EC 5.4.99.16
   Maltose ⇌ TRHL  (cytosol_0)
   Genes: fig|6666666.1394842.peg.2330

2. ATP alpha D glucose 1 phosphate adenylyltransferase (rxn00695_c0), EC 2.7.7.27
   ATP + Glucose-1-phosphate ⇌ PPi + ADPglucose  (cytosol_0)
   Genes: unknown gene and fig|6666666.1394842.peg.1246

3. UDPglucuronate 4-epimerase (rxn01008_c0), EC 5.1.3.6
   UDPglucuronate ⇌ UDPgalacturonate  (cytosol_0)
   Genes: fig|6666666.1394842.peg.1350

4. Trehalose-6-phosphate phosphohydrolase (rxn02004_c0), EC 3.1.3.12
   H2O + Trehalose 6-phosphate → Phosphate + TRHL  (cytosol_0)
   Genes: fig|6666666.1394842.peg.2770

5. 3 phospho D glyceroyl phosphate alpha D glucose 1 phosphate 6 phosphotransferase (rxn01215_c0), EC 2.7.1.106
   H+ + Glucose-1-phosphate + 1,3-Bisphospho-D-glycerate ⇌ 3-Phosphoglycerate + alpha-D-glucose-1,6-biphosphate  (cytosol_0)
   Genes: fig|6666666.1394842.peg.1382

6. Amylomaltase (maltotriose) (rxn08126_c0), EC 2.4.1.25, 2.4.1.8, 3.2.1.20
   Maltose + Amylotriose ⇌ D-Glucose + Maltotetraose  (cytosol_0)
   Genes: fig|6666666.1394842.peg.2324

7. Amylomaltase (maltotetraose) (rxn08127_c0), EC 2.4.1.25, 2.4.1.8, 3.2.1.20
   Maltose + Maltotetraose ⇌ D-Glucose + Maltopentaose  (cytosol_0)
   Genes: fig|6666666.1394842.peg.2324

8. Amylomaltase (maltopentaose) (rxn08128_c0), EC 2.4.1.25, 2.4.1.8, 3.2.1.20
   Maltose + Maltopentaose ⇌ D-Glucose + Maltohexaose  (cytosol_0)
   Genes: fig|6666666.1394842.peg.2324

Genes: fig|6666666.1394842.peg.2324, fig|6666666.1394842.peg.2330, fig|6666666.1394842.peg.1246, fig|6666666.1394842.peg.1350, fig|6666666.1394842.peg.2770, fig|6666666.1394842.peg.1382